Geobacillus thermoglucosidasius genome-scale model (biosustain/p-thermo): 00920 - Sulfur metabolism
Organism: an organism or community that the file does not name
9 reactions and 11 genes.

reaction | equation | compartment | EC | gene rule | PMID
SERAT: acetyl-CoA:L-serine O-acetyltransferase | Acetyl-CoA + L-Serine ⇌ CoA + O-Acetyl-L-serine | cytosol | 2.3.1.30 | RTMO04866 | -
CYSS: O3-acetyl-L-serine:hydrogen-sulfide 2-amino-2-carboxyethyltransferase | Hydrogen + O-Acetyl-L-serine → Acetate + H+ + L-Cysteine | cytosol | 2.5.1.47, 2.5.1.65 | RTMO02459 or RTMO02285 or RTMO00444 or RTMO02967 or RTMO01843 | -
HSST: Succinyl-CoA:L-homoserine O-succinyltransferase | Succinyl-CoA + L-Homoserine → CoA + O-Succinyl-L-homoserine | cytosol | 2.3.1.46 | RTMO02131 | -
SHSL2: O-succinyl-L-homoserine succinate-lyase (adding hydrogen sulfide) | Hydrogen + O-Succinyl-L-homoserine → L-Homocysteine + Succinate + H+ | cytosol | 2.5.1.48, 2.5.1.- | RTMO00808 or RTMO00417 or RTMO03881 | -
CYANST: thiosulfate:cyanide sulfurtranserase | Cyanide + Thiosulfate + 3 H+ → Thiocyanate + Sulfite | cytosol | 2.8.1.1 | RTMO12345 | -
SULR: hydrogen-sulfide:NADP+ oxidoreductase | Sulfite + 3 NADPH + 3 H+ → 3 H2O + Hydrogen + 3 NADP+ | cytosol | 1.8.1.2 | RTMO12345 | -
SADT: Sulfate adenylyltransferase | ATP + H+ + Sulfate → Pyrophosphate + Adenosine 5-phosphosulfate | cytosol | 2.7.7.4 | - | -
ADSK: Adenylyl-sulfate kinase | ATP + Adenosine 5-phosphosulfate → H+ + ADP + 3-Phosphoadenylyl sulfate | cytosol | 2.7.1.25 | - | -
PAPSR: Phosphoadenylyl-sulfate reductase (thioredoxin) | thioredoxin + 3-Phosphoadenylyl sulfate → thioredoxin + Sulfite + Adenosine 3,5-bisphosphate | cytosol | 1.8.4.8 | - | -

Genes: RTMO04866, RTMO02459, RTMO02285, RTMO00444, RTMO02967, RTMO01843, RTMO00808, RTMO00417, RTMO03881, RTMO02131, RTMO12345